Cardiolipin Biosynthesis CL(18:4(6Z,9Z,12Z,15Z)/20:5(5Z,8Z,11Z,14Z,17Z)/18:2(9Z,12Z)/16:0) (SMP0220315)

Organism: Homo sapiens
Category: Metabolite Pathway / Metabolic

Summary
Cardiolipin (CL) is an important component of the inner mitochondrial membrane where it constitutes about 20% of the total lipid composition. It is essential for the optimal function of numerous enzymes that are involved in mitochondrial energy metabolism (Wikipedia). Cardiolipin biosynthesis occurs mainly in the mitochondria, but there also exists an alternative synthesis route for CDP-diacylglycerol that takes place in the endoplasmic reticulum. This second route may supplement this pathway. All membrane-localized enzymes are coloured dark green in the image. First, dihydroxyacetone phosphate (or glycerone phosphate) from glycolysis is used by the cytosolic enzyme glycerol-3-phosphate dehydrogenase [NAD(+)] to synthesize sn-glycerol 3-phosphate. Second, the mitochondrial outer membrane enzyme glycerol-3-phosphate acyltransferase esterifies an acyl-group to the sn-1 position of sn-glycerol 3-phosphate to form 1-acyl-sn-glycerol 3-phosphate (lysophosphatidic acid or LPA). Third, the enzyme 1-acyl-sn-glycerol-3-phosphate acyltransferase converts LPA into phosphatidic acid (PA or 1,2-diacyl-sn-glycerol 3-phosphate) by esterifying an acyl-group to the sn-2 position of the glycerol backbone. PA is then transferred to the inner mitochondrial membrane to continue cardiolipin synthesis. Fourth, magnesium-dependent phosphatidate cytidylyltransferase catalyzes the conversion of PA into CDP-diacylglycerol. Fifth, CDP-diacylglycerol--glycerol-3-phosphate 3-phosphatidyltransferase synthesizes phosphatidylglycerophosphate (PGP). Sixth, phosphatidylglycerophosphatase and protein-tyrosine phosphatase dephosphorylates PGP to form phosphatidylglycerol (PG). Last, cardiolipin synthase catalyzes the synthesis of cardiolipin by transferring a phosphatidyl group from a second CDP-diacylglycerol to PG. It requires a divalent metal cation cofactor.

Reactions among these elements
1. Dihydroxyacetone phosphate + NADH => Glycerol 3-phosphate + NAD; catalysed by Glycerol-3-phosphate dehydrogenase [NAD(+)], cytoplasmic (GPD1)
2. Stearidonoyl-CoA + Glycerol 3-phosphate => Coenzyme A + LysoPA(18:4(6Z,9Z,12Z,15Z)/0:0); catalysed by Glycerol-3-phosphate acyltransferase (GPAM)
3. LysoPA(18:4(6Z,9Z,12Z,15Z)/0:0) + Eicosapentaenoyl-CoA => Coenzyme A + PA(18:4(6Z,9Z,12Z,15Z)/20:5(5Z,8Z,11Z,14Z,17Z)); catalysed by 1-Acyl-sn-glycerol-3-phosphate acyltransferase epsilon

Proteins
Glycerol-3-phosphate dehydrogenase [NAD(+)], cytoplasmic (GPD1, P21695); 1-Acyl-sn-glycerol-3-phosphate acyltransferase epsilon (AGPAT5, Q9NUQ2); Phosphatidate cytidylyltransferase 2 (CDS2, O95674); CDP-diacylglycerol--glycerol-3-phosphate 3-phosphatidyltransferase, mitochondrial (PGS1, Q32NB8); Phosphatidylglycerophosphatase and protein-tyrosine phosphatase 1 (PTPMT1, Q8WUK0); Cardiolipin synthase (CRLS1, Q9UJA2); Glycerol-3-phosphate acyltransferase

Genes in the diagram
GPAM

Metabolites
CDP-DG(18:2(9Z,12Z)/16:0); Coenzyme A; Cytidine monophosphate; Cytidine triphosphate; Dihydroxyacetone phosphate; Eicosapentaenoyl-CoA; Glycerol 3-phosphate; Hydrogen Ion; LysoPA(18:4(6Z,9Z,12Z,15Z)/0:0); NAD; NADH; PA(18:4(6Z,9Z,12Z,15Z)/20:5(5Z,8Z,11Z,14Z,17Z)); PG(16:0/16:0); Phosphate; Pyrophosphate; Stearidonoyl-CoA; Water

References
PMID 16678169, PMID 21173190, PMID 22409430, PMID 18238778, PMID 16460752, PMID 24549054, PMID 7772607, PMID 14702039, PMID 17974005